One subsystem of AGORA2 Clostridium perfringens CPE str F4969, a genome-scale metabolic model of Clostridium perfringens CPE str F4969, version 2.01: 184 reactions and 63 genes (part 1 of 2).

reaction | equation | compartment | EC | gene rule | PMID
1,3-propanediol dehydrogenase, reversible | 3-Hydroxypropanal + proton + Nicotinamide adenine dinucleotide - reduced <=> Propane-1,3-diol + Nicotinamide adenine dinucleotide | cytosol | 1.1.1.202 | AC5_RS00010 or AC5_RS00010 | -
CDPcholine:1-alkenyl-2-acylglycerol cholinephosphotransferase | 1-Alkenyl-2-acylglycerol + CDPcholine <=> Choline plasmalogen + CMP + proton | cytosol | - | WP_003448913.1 | -
14-methyl-hexa-decanoyl-ACP[acyl-carrier-protein] transferase | 14-methyl-hexa-decanoyl-ACP + Coenzyme A <=> acyl carrier protein + fa12coa,Anteiso-C17:0 CoA Anteisoheptadecanoyl-CoA | cytosol | 2.3.1.180 | WP_003470372.1 or AC5_RS15235 | -
2-methylbutanoyl-CoA[acyl-carrier-protein] transferase | 2-methylbutanoyl-CoA(4-) + acyl carrier protein <=> 2-methylbutanoyl-ACP,2-methylbutyryl-ACP + Coenzyme A | cytosol | 2.3.1.180 | WP_003470372.1 or AC5_RS15235 | -
12-methyl-tetra-decanoyl-ACP[acyl-carrier-protein] transferase | 12-methyl-tetra-decanoyl-ACP + Coenzyme A <=> acyl carrier protein + fa4coa,Anteiso-C15:0 CoA Anteisopentadecanoyl-CoA | cytosol | 2.3.1.180 | WP_003470372.1 or AC5_RS15235 | -
2-methylpropionyl-CoA[acyl-carrier-protein] transferase | acyl carrier protein + isobutyryl-CoA(4-) <=> 2-methylpropionyl-ACP,isobutyryl-ACP + Coenzyme A | cytosol | 2.3.1.180 | AC5_RS15235 or WP_003470372.1 | -
14-methyl-pentadecanoyl-ACP[acyl-carrier-protein] transferase | 14-methyl-pentadecanoyl-ACP + Coenzyme A <=> acyl carrier protein + fa6coa,Iso-C16:0 CoA Isohexadecanoyl-CoA | cytosol | 2.3.1.180 | AC5_RS15235 or WP_003470372.1 | -
15-methyl-hexa-decanoyl-ACP[acyl-carrier-protein] transferase | 15-methyl-hexa-decanoyl-ACP + Coenzyme A <=> acyl carrier protein + fa11coa, Iso-C17:0 CoA Isoheptadecanoyl-CoA | cytosol | 2.3.1.180 | AC5_RS15235 or WP_003470372.1 | -
13-methyl-tetra-decanoyl-ACP[acyl-carrier-protein] transferase | 13-methyl-tetra-decanoyl-ACP + Coenzyme A <=> acyl carrier protein + fa3coa,Iso-C15:0 CoA Isopentadecanoyl-CoA | cytosol | 2.3.1.180 | WP_003470372.1 or AC5_RS15235 | -
12-methyl-tridecanoyl-ACP[acyl-carrier-protein] transferase | 12-methyl-tridecanoyl-ACP + Coenzyme A <=> acyl carrier protein + fa1coa,Iso-C14:0 CoA Isotetradecanoyl-CoA | cytosol | 2.3.1.180 | AC5_RS15235 or WP_003470372.1 | -
3-methylbutanoyl-CoA[acyl-carrier-protein] transferase | acyl carrier protein + Isovaleryl-CoA <=> 3-methylbutanoyl-ACP,isovaleryl-ACP + Coenzyme A | cytosol | 2.3.1.180 | WP_003470372.1 or AC5_RS15235 | -
hexadecanoyl-ACP[acyl-carrier-protein] transferase | Coenzyme A + Palmitoyl-ACP (n-C16:0ACP) <=> acyl carrier protein + Palmitoyl-CoA (n-C16:0CoA) | cytosol | 2.3.1.180 | AC5_RS15235 or WP_003470372.1 | -
stearyl-ACP[acyl-carrier-protein] transferase | Coenzyme A + Octadecanoyl-ACP (n-C18:0ACP) <=> acyl carrier protein + Stearoyl-CoA (n-C18:0CoA) | cytosol | 2.3.1.180 | WP_003470372.1 or AC5_RS15235 | -
tetradecanoyl-ACP[acyl-carrier-protein] transferase | Coenzyme A + Myristoyl-ACP (n-C14:0ACP) <=> acyl carrier protein + Tetradecanoyl-CoA (n-C14:0CoA) | cytosol | 2.3.1.180 | WP_003470372.1 or AC5_RS15235 | -
myristoyl-1-acylglycerol-3-phosphate O-acyltransferase | 1-tetradecanoyl-sn-glycerol 3-phosphate + Tetradecanoyl-CoA (n-C14:0CoA) => Coenzyme A + 1,2-ditetradecanoyl-sn-glycerol 3-phosphate | cytosol | 2.3.1.51 | AC5_RS14360 or AC5_RS10905 | -
CDP-diacylglycerol synthetase (n-C14:0) | CTP + proton + 1,2-ditetradecanoyl-sn-glycerol 3-phosphate => CDP-1,2-ditetradecanoylglycerol + Diphosphate | cytosol | 2.7.7.41 | AC5_RS11100 or WP_003469166.1 | -
Phosphatidylglycerol synthase (n-C14:0) | CDP-1,2-ditetradecanoylglycerol + Glycerol 3-phosphate => CMP + proton + Phosphatidylglycerophosphate (ditetradecanoyl, n-C14:0) | cytosol | 2.7.8.5 | AC5_RS11345 or pgsA or AC5_RS11205 | -
Phosphatidylserine syntase (n-C14:0) | CDP-1,2-ditetradecanoylglycerol + L-serine => CMP + proton + phosphatidylserine (ditetradecanoyl, n-C14:0) | cytosol | 2.7.8.8 | pssA or AC5_RS14975 | -
Phosphatidylserine decarboxylase (n-C14:0) | proton + phosphatidylserine (ditetradecanoyl, n-C14:0) => Carbon dioxide + phosphatidylethanolamine (ditetradecanoyl, n-C14:0) | cytosol | 4.1.1.65 | WP_003450844.1 | -
stearoyl-1-acylglycerol-3-phosphate O-acyltransferase | 1-octadecanoyl-sn-glycerol 3-phosphate + Stearoyl-CoA (n-C18:0CoA) => Coenzyme A + 1,2-dioctadecanoyl-sn-glycerol 3-phosphate | cytosol | 2.3.1.51 | AC5_RS10905 or AC5_RS14360 | -
CDP-diacylglycerol synthetase (n-C18:0) | CTP + proton + 1,2-dioctadecanoyl-sn-glycerol 3-phosphate => CDP-1,2-dioctadecanoylglycerol + Diphosphate | cytosol | 2.7.7.41 | WP_003469166.1 or AC5_RS11100 | -
Phosphatidylglycerol synthase (n-C18:0) | CDP-1,2-dioctadecanoylglycerol + Glycerol 3-phosphate => CMP + proton + Phosphatidylglycerophosphate (dioctadecanoyl, n-C18:0) | cytosol | 2.7.8.5 | pgsA or AC5_RS11205 or AC5_RS11345 | -
phosphatidylglycerol phosphate phosphatase (n-C18:0) | Water + Phosphatidylglycerophosphate (dioctadecanoyl, n-C18:0) => Phosphatidylglycerol (dioctadecanoyl, n-C18:0) + hydrogenphosphate | cytosol | 3.1.3.27 | - | -
stearoyl-cardiolipin synthase | 2 Phosphatidylglycerol (dioctadecanoyl, n-C18:0) <=> cardiolipin (tetraoctadecanoyl, n-C18:0) + Glycerol | cytosol | 2.7.8.- | AC5_RS14110 or AC5_RS10965 or AC5_RS10500 or AC5_RS02385 | -
myristoyl-cardiolipin synthase | 2 Phosphatidylglycerol (ditetradecanoyl, n-C14:0) <=> cardiolipin (tetratetradecanoyl, n-C14:0) + Glycerol | cytosol | 2.7.8.- | AC5_RS10965 or AC5_RS02385 or AC5_RS10500 or AC5_RS14110 | -
palmitoyl-cardiolipin synthase | 2 Phosphatidylglycerol (dihexadecanoyl, n-C16:0) <=> cardiolipin (tetrahexadecanoyl, n-C16:0) + Glycerol | cytosol | 2.7.8.- | AC5_RS10965 or AC5_RS02385 or AC5_RS10500 or AC5_RS14110 | -
anteisopentadecanoyl-cardiolipin synthase | 2 Phosphatidylglycerol (12-methyl-tetradecanoyl, anteiso-C15) <=> cardiolipin (12-methyl-tetradecanoyl, anteiso-C15) + Glycerol | cytosol | 2.7.8.- | AC5_RS14110 or AC5_RS10965 or AC5_RS02385 or AC5_RS10500 | -
anteisoheptadecanoyl-cardiolipin synthase | 2 Phosphatidylglycerol (14-methyl-hexadecanoyl, anteiso-C17) <=> cardiolipin (14-methyl-hexadecanoyl, anteiso-C17) + Glycerol | cytosol | 2.7.8.- | AC5_RS10965 or AC5_RS10500 or AC5_RS02385 or AC5_RS14110 | -
isotetradecanoyl-cardiolipin synthase | 2 Phosphatidylglycerol (12-methyltridecanoyl, iso-C14) <=> cardiolipin (12-methyl-tridecanoyl, iso-C14) + Glycerol | cytosol | 2.7.8.- | AC5_RS10965 or AC5_RS10500 or AC5_RS02385 or AC5_RS14110 | -
isopentadecanoyl-cardiolipin synthase | 2 Phosphatidylglycerol (13-methyltetradecanoyl, iso-C15) <=> cardiolipin (13-methyl-tetradecanoyl, iso-C15) + Glycerol | cytosol | 2.7.8.- | AC5_RS10500 or AC5_RS02385 or AC5_RS10965 or AC5_RS14110 | -
isohexadecanoyl-cardiolipin synthase | 2 Phosphatidylglycerol (14-methylpentadecanoyl, iso-C16) <=> cardiolipin (14-methyl-pentadecanoyl, iso-C16) + Glycerol | cytosol | 2.7.8.- | AC5_RS14110 or AC5_RS10965 or AC5_RS10500 or AC5_RS02385 | -
isoheptadecanoyl-cardiolipin synthase | 2 Phosphatidylglycerol (15-methyl-hexadecanoyl, iso-C17) <=> cardiolipin (15-methyl-hexadecanoyl, iso-C17) + Glycerol | cytosol | 2.7.8.- | AC5_RS10965 or AC5_RS02385 or AC5_RS10500 or AC5_RS14110 | -
Glycerol dehydrogenase | Glycerol + Nicotinamide adenine dinucleotide => glycerone + proton + Nicotinamide adenine dinucleotide - reduced | cytosol | 1.1.1.6 | (AC5_RS13855 or I6G60_RS00990) or (I6G60_RS00990 or AC5_RS13855) | -
dihydroxyacetone kinase | ATP + glycerone => ADP + Dihydroxyacetone phosphate + proton | cytosol | 2.7.1.29 | WP_003469726.1 or AC5_RS12960 or AC5_RS12425 or WP_003448870.1 | -
Alkaline Phosphatase | Dihydroxyacetone phosphate + Water => glycerone + hydrogenphosphate | cytosol | 3.1.3.1 | I6G60_RS12780 or WP_003467998.1 or WP_003454643.1 or WP_042261757.1 or WP_042262096.1 or WP_042260522.1 | -
Glycerol-3-Phosphate Dehydrogenase (NAD) | Glycerol 3-phosphate + Nicotinamide adenine dinucleotide <=> Dihydroxyacetone phosphate + proton + Nicotinamide adenine dinucleotide - reduced | cytosol | 1.1.1.94 | AC5_RS09920 or AC5_RS09920 | -
Glycerol Kinase | ATP + Glycerol => ADP + Glycerol 3-phosphate + proton | cytosol | 2.7.1.30 | WP_003467821.1 or AC5_RS06050 | -
glycerol-3-phosphate acyltransferase (C12:0) | Dodecanoyl-ACP (n-C12:0ACP) + Glycerol 3-phosphate => 1-acyl-sn-glycerol 3-phosphate(2-) + acyl carrier protein | cytosol | 2.3.1.15 | AC5_RS09755 and unknown gene | -
1-tetradecanoyl-sn-glycerol 3-phosphate O-acyltransferase (n-C12:0) | 1-acyl-sn-glycerol 3-phosphate(2-) + Dodecanoyl-ACP (n-C12:0ACP) => acyl carrier protein + 1,2-didodecanoyl-sn-glycerol 3-phosphate | cytosol | 2.3.1.51 | AC5_RS14360 or AC5_RS10905 | -
CDP-diacylglycerol synthetase (n-C12:0) | CTP + proton + 1,2-didodecanoyl-sn-glycerol 3-phosphate => CDP-1,2-didodecanoylglycerol + Diphosphate | cytosol | 2.7.7.41 | WP_003469166.1 or AC5_RS11100 | -
Phosphatidylglycerol synthase (n-C12:0) | CDP-1,2-didodecanoylglycerol + Glycerol 3-phosphate => CMP + proton + Phosphatidylglycerophosphate (didodecanoyl, n-C12:0) | cytosol | 2.7.8.5 | AC5_RS11345 or AC5_RS11205 or pgsA | -
Phosphatidylserine syntase (n-C12:0) | CDP-1,2-didodecanoylglycerol + L-serine => CMP + proton + phosphatidylserine (didodecanoyl, n-C12:0) | cytosol | 2.7.8.8 | AC5_RS14975 or pssA | -
Phosphatidylserine decarboxylase (n-C12:0) | proton + phosphatidylserine (didodecanoyl, n-C12:0) => Carbon dioxide + phosphatidylethanolamine (didodecanoyl, n-C12:0) | cytosol | 4.1.1.65 | WP_003450844.1 | -
Lysophospholipase L1 (2-acylglycerophosphotidate, n-C12:0) | 1-acyl-sn-glycerol 3-phosphate(2-) + Water => laurate + Glycerol 3-phosphate + proton | cytosol | 3.1.1.5 | (WP_003468535.1 or AC5_RS03610) or AC5_RS08555 | -
glycerol-3-phosphate acyltransferase (C14:0) | Glycerol 3-phosphate + Myristoyl-ACP (n-C14:0ACP) => 1-tetradecanoyl-sn-glycerol 3-phosphate + acyl carrier protein | cytosol | 2.3.1.15 | AC5_RS09755 and unknown gene | -
1-tetradecanoyl-sn-glycerol 3-phosphate O-acyltransferase (n-C14:0) | 1-tetradecanoyl-sn-glycerol 3-phosphate + Myristoyl-ACP (n-C14:0ACP) => acyl carrier protein + 1,2-ditetradecanoyl-sn-glycerol 3-phosphate | cytosol | 2.3.1.51 | AC5_RS14360 or AC5_RS10905 | -
Lysophospholipase L1 (2-acylglycerophosphotidate, n-C14:0) | 1-tetradecanoyl-sn-glycerol 3-phosphate + Water => Glycerol 3-phosphate + proton + tetradecanoate (n-C14:0) | cytosol | 3.1.1.5 | (WP_003468535.1 or AC5_RS03610) or AC5_RS08555 | -
glycerol-3-phosphate acyltransferase (C14:1) | Glycerol 3-phosphate + cis-tetradec-7-enoyl-[acyl-carrier protein] (n-C14:1) => 1-tetradec-7-enoyl-sn-glycerol 3-phosphate + acyl carrier protein | cytosol | 2.3.1.15 | AC5_RS09755 and unknown gene | -
1-tetradec-7-enoyl-sn-glycerol 3-phosphate O-acyltransferase (n-C14:1) | 1-tetradec-7-enoyl-sn-glycerol 3-phosphate + cis-tetradec-7-enoyl-[acyl-carrier protein] (n-C14:1) => acyl carrier protein + 1,2-ditetradec-7-enoyl-sn-glycerol 3-phosphate | cytosol | 2.3.1.51 | AC5_RS10905 or AC5_RS14360 | -
CDP-diacylglycerol synthetase (n-C14:1) | CTP + proton + 1,2-ditetradec-7-enoyl-sn-glycerol 3-phosphate => CDP-1,2-ditetradec-7-enoylglycerol + Diphosphate | cytosol | 2.7.7.41 | WP_003469166.1 or AC5_RS11100 | -
Phosphatidylglycerol synthase (n-C14:1) | CDP-1,2-ditetradec-7-enoylglycerol + Glycerol 3-phosphate => CMP + proton + Phosphatidylglycerophosphate (ditetradec-7-enoyl, n-C14:1) | cytosol | 2.7.8.5 | AC5_RS11345 or AC5_RS11205 or pgsA | -
Phosphatidylserine syntase (n-C14:1) | CDP-1,2-ditetradec-7-enoylglycerol + L-serine => CMP + proton + phosphatidylserine (ditetradec-7-enoyl, n-C14:1) | cytosol | 2.7.8.8 | pssA or AC5_RS14975 | -
Phosphatidylserine decarboxylase (n-C14:1) | proton + phosphatidylserine (ditetradec-7-enoyl, n-C14:1) => Carbon dioxide + phosphatidylethanolamine (ditetradec-7-enoyl, n-C14:1) | cytosol | 4.1.1.65 | WP_003450844.1 | -
Lysophospholipase L1 (2-acylglycerophosphotidate, n-C14:1) | 1-tetradec-7-enoyl-sn-glycerol 3-phosphate + Water => Glycerol 3-phosphate + proton + tetradecenoate (n-C14:1) | cytosol | 3.1.1.5 | (WP_003468535.1 or AC5_RS03610) or AC5_RS08555 | -
glycerol-3-phosphate acyltransferase (C16:0) | Glycerol 3-phosphate + Palmitoyl-ACP (n-C16:0ACP) => 1-hexadecanoyl-sn-glycerol 3-phosphate + acyl carrier protein | cytosol | 2.3.1.15 | AC5_RS09755 and unknown gene | -
palmitoyl-1-acylglycerol-3-phosphate O-acyltransferase | 1-hexadecanoyl-sn-glycerol 3-phosphate + Palmitoyl-CoA (n-C16:0CoA) => Coenzyme A + 1,2-dihexadecanoyl-sn-glycerol 3-phosphate | cytosol | 2.3.1.51 | AC5_RS14360 or AC5_RS10905 | -
CDP-diacylglycerol synthetase (n-C16:0) | CTP + proton + 1,2-dihexadecanoyl-sn-glycerol 3-phosphate => CDP-1,2-dihexadecanoylglycerol + Diphosphate | cytosol | 2.7.7.41 | WP_003469166.1 or AC5_RS11100 | -
Phosphatidylglycerol synthase (n-C16:0) | CDP-1,2-dihexadecanoylglycerol + Glycerol 3-phosphate => CMP + proton + Phosphatidylglycerophosphate (dihexadecanoyl, n-C16:0) | cytosol | 2.7.8.5 | AC5_RS11345 or AC5_RS11205 or pgsA | -
Phosphatidylserine syntase (n-C16:0) | CDP-1,2-dihexadecanoylglycerol + L-serine => CMP + proton + phosphatidylserine (dihexadecanoyl, n-C16:0) | cytosol | 2.7.8.8 | pssA or AC5_RS14975 | -
Phosphatidylserine decarboxylase (n-C16:0) | proton + phosphatidylserine (dihexadecanoyl, n-C16:0) => Carbon dioxide + phosphatidylethanolamine (dihexadecanoyl, n-C16:0) | cytosol | 4.1.1.65 | WP_003450844.1 | -
1-hexadecanoyl-sn-glycerol 3-phosphate O-acyltransferase (n-C16:0) | 1-hexadecanoyl-sn-glycerol 3-phosphate + Palmitoyl-ACP (n-C16:0ACP) => acyl carrier protein + 1,2-dihexadecanoyl-sn-glycerol 3-phosphate | cytosol | 2.3.1.51 | AC5_RS14360 or AC5_RS10905 | -
Lysophospholipase L1 (2-acylglycerophosphotidate, n-C16:0) | 1-hexadecanoyl-sn-glycerol 3-phosphate + Water => Glycerol 3-phosphate + proton + Hexadecanoate (n-C16:0) | cytosol | 3.1.1.5 | (AC5_RS03610 or WP_003468535.1) or AC5_RS08555 | -
glycerol-3-phosphate acyltransferase (C16:1) | Glycerol 3-phosphate + cis-hexadec-9-enoyl-[acyl-carrier protein] (n-C16:1) => 1-hexadec-9-enoyl-sn-glycerol 3-phosphate + acyl carrier protein | cytosol | 2.3.1.15 | unknown gene and AC5_RS09755 | -
1-hexadec-7-enoyl-sn-glycerol 3-phosphate O-acyltransferase (n-C16:1) | 1-hexadec-9-enoyl-sn-glycerol 3-phosphate + cis-hexadec-9-enoyl-[acyl-carrier protein] (n-C16:1) => acyl carrier protein + 1,2-dihexadec-9-enoyl-sn-glycerol 3-phosphate | cytosol | 2.3.1.51 | AC5_RS14360 or AC5_RS10905 | -
CDP-diacylglycerol synthetase (n-C16:1) | CTP + proton + 1,2-dihexadec-9-enoyl-sn-glycerol 3-phosphate => CDP-1,2-dihexadec-9-enoylglycerol + Diphosphate | cytosol | 2.7.7.41 | AC5_RS11100 or WP_003469166.1 | -
Phosphatidylglycerol synthase (n-C16:1) | CDP-1,2-dihexadec-9-enoylglycerol + Glycerol 3-phosphate => CMP + proton + Phosphatidylglycerophosphate (dihexadec-9-enoyl, n-C16:1) | cytosol | 2.7.8.5 | AC5_RS11345 or AC5_RS11205 or pgsA | -
Phosphatidylserine syntase (n-C16:1) | CDP-1,2-dihexadec-9-enoylglycerol + L-serine => CMP + proton + phosphatidylserine (dihexadec-9-enoyl, n-C16:1) | cytosol | 2.7.8.8 | pssA or AC5_RS14975 | -
Phosphatidylserine decarboxylase (n-C16:1) | proton + phosphatidylserine (dihexadec-9-enoyl, n-C16:1) => Carbon dioxide + phosphatidylethanolamine (dihexadec-9enoyl, n-C16:1) | cytosol | 4.1.1.65 | WP_003450844.1 | -
Lysophospholipase L1 (2-acylglycerophosphotidate, n-C16:1) | 1-hexadec-9-enoyl-sn-glycerol 3-phosphate + Water => Glycerol 3-phosphate + proton + Hexadecenoate (n-C16:1) | cytosol | 3.1.1.5 | (WP_003468535.1 or AC5_RS03610) or AC5_RS08555 | -
glycerol-3-phosphate acyltransferase (C18:0) | Glycerol 3-phosphate + Octadecanoyl-ACP (n-C18:0ACP) => 1-octadecanoyl-sn-glycerol 3-phosphate + acyl carrier protein | cytosol | 2.3.1.15 | unknown gene and AC5_RS09755 | -
1-octadecanoyl-sn-glycerol 3-phosphate O-acyltransferase (n-C18:0) | 1-octadecanoyl-sn-glycerol 3-phosphate + Octadecanoyl-ACP (n-C18:0ACP) => acyl carrier protein + 1,2-dioctadecanoyl-sn-glycerol 3-phosphate | cytosol | 2.3.1.51 | AC5_RS14360 or AC5_RS10905 | -
Lysophospholipase L1 (2-acylglycerophosphotidate, n-C18:0) | 1-octadecanoyl-sn-glycerol 3-phosphate + Water => Glycerol 3-phosphate + proton + octadecanoate (n-C18:0) | cytosol | 3.1.1.5 | (WP_003468535.1 or AC5_RS03610) or AC5_RS08555 | -
glycerol-3-phosphate acyltransferase (C18:1) | Glycerol 3-phosphate + cis-octadec-11-enoyl-[acyl-carrier protein] (n-C18:1) => 1-octadec-11-enoyl-sn-glycerol 3-phosphate + acyl carrier protein | cytosol | 2.3.1.15 | AC5_RS09755 and unknown gene | -
1-octadec-7-enoyl-sn-glycerol 3-phosphate O-acyltransferase (n-C18:1) | 1-octadec-11-enoyl-sn-glycerol 3-phosphate + cis-octadec-11-enoyl-[acyl-carrier protein] (n-C18:1) => acyl carrier protein + 1,2-dioctadec-11-enoyl-sn-glycerol 3-phosphate | cytosol | 2.3.1.51 | AC5_RS10905 or AC5_RS14360 | -
CDP-diacylglycerol synthetase (n-C18:1) | CTP + proton + 1,2-dioctadec-11-enoyl-sn-glycerol 3-phosphate => CDP-1,2-dioctadec-11-enoylglycerol + Diphosphate | cytosol | 2.7.7.41 | WP_003469166.1 or AC5_RS11100 | -
Phosphatidylglycerol synthase (n-C18:1) | CDP-1,2-dioctadec-11-enoylglycerol + Glycerol 3-phosphate => CMP + proton + Phosphatidylglycerophosphate (dioctadec-11-enoyl, n-C18:1) | cytosol | 2.7.8.5 | AC5_RS11345 or pgsA or AC5_RS11205 | -
Phosphatidylserine syntase (n-C18:1) | CDP-1,2-dioctadec-11-enoylglycerol + L-serine => CMP + proton + phosphatidylserine (dioctadec-11-enoyl, n-C18:1) | cytosol | 2.7.8.8 | pssA or AC5_RS14975 | -
Phosphatidylserine decarboxylase (n-C18:1) | proton + phosphatidylserine (dioctadec-11-enoyl, n-C18:1) => Carbon dioxide + phosphatidylethanolamine (dioctadec-11-enoyl, n-C18:1) | cytosol | 4.1.1.65 | WP_003450844.1 | -
Lysophospholipase L1 (2-acylglycerophosphotidate, n-C18:1) | 1-octadec-11-enoyl-sn-glycerol 3-phosphate + Water => Glycerol 3-phosphate + proton + octadecenoate (n-C18:1) | cytosol | 3.1.1.5 | (AC5_RS03610 or WP_003468535.1) or AC5_RS08555 | -
anteisopentadecanoyl-glycerol-3-phosphate O-acyltransferase | fa4coa,Anteiso-C15:0 CoA Anteisopentadecanoyl-CoA + Glycerol 3-phosphate + proton => 1-anteisopentadecanoyl-sn-glycerol 3-phosphate (12-methyl-tetradecanoyl, anteiso-C15) + Coenzyme A | cytosol | 2.3.1.15 | AC5_RS09755 and unknown gene | -
anteisopentadecanoyl-1-acylglycerol-3-phosphate O-acyltransferase | 1-anteisopentadecanoyl-sn-glycerol 3-phosphate (12-methyl-tetradecanoyl, anteiso-C15) + fa4coa,Anteiso-C15:0 CoA Anteisopentadecanoyl-CoA => Coenzyme A + proton + 1,2-dianteisopentadecanoyl-sn-glycerol 3-phosphate (12-methyl-tetradecanoyl, anteiso-C15) | cytosol | 2.3.1.51 | AC5_RS14360 or AC5_RS10905 | -
anteisopentadecanoyl-phosphatidate cytidylyltransferase | CTP + proton + 1,2-dianteisopentadecanoyl-sn-glycerol 3-phosphate (12-methyl-tetradecanoyl, anteiso-C15) => CDP-1,2-dianteisopentadecanoylglycerol (12-methyl-tetradecanoyl, anteiso-C15) + Diphosphate | cytosol | 2.7.7.41 | WP_003469166.1 or AC5_RS11100 | -
anteisopentadecanoyl-CDPdiacylglycerolsn-glycerol-3-phosphate 3-phosphatidyltransferase | CDP-1,2-dianteisopentadecanoylglycerol (12-methyl-tetradecanoyl, anteiso-C15) + Glycerol 3-phosphate => CMP + proton + Phosphatidylglycerophosphate (12-methyl-tetradecanoyl, anteiso-C15) | cytosol | 2.7.8.5 | pgsA or AC5_RS11205 or AC5_RS11345 | -
anteisopentadecanoyl-CDPdiacylglycerol-serine O-phosphatidyltransferase | CDP-1,2-dianteisopentadecanoylglycerol (12-methyl-tetradecanoyl, anteiso-C15) + L-serine => CMP + proton + Phosphatidylserine (12-methyl-tetradecanoyl, anteiso-C15) | cytosol | 2.7.8.8 | pssA or AC5_RS14975 | -
anteisopentadecanoyl-phosphatidylserine decarboxylase | proton + Phosphatidylserine (12-methyl-tetradecanoyl, anteiso-C15) => Carbon dioxide + Phosphatidylethanolamine (12-methyl-tetradecanoyl, anteiso-C15) | cytosol | 4.1.1.65 | WP_003450844.1 | -
anteisoheptadecanoyl-glycerol-3-phosphate O-acyltransferase | fa12coa,Anteiso-C17:0 CoA Anteisoheptadecanoyl-CoA + Glycerol 3-phosphate => 1-anteisoheptadecanoyl-sn-glycerol 3-phosphate (14-methyl-hexadecanoyl, anteiso-C17) + Coenzyme A | cytosol | 2.3.1.15 | AC5_RS09755 and unknown gene | -
anteisoheptadecanoyl-1-acylglycerol-3-phosphate O-acyltransferase | 1-anteisoheptadecanoyl-sn-glycerol 3-phosphate (14-methyl-hexadecanoyl, anteiso-C17) + fa12coa,Anteiso-C17:0 CoA Anteisoheptadecanoyl-CoA => Coenzyme A + 1,2-dianteisoheptadecanoyl-sn-glycerol 3-phosphate (14-methyl-hexadecanoyl, anteiso-C17) | cytosol | 2.3.1.51 | AC5_RS10905 or AC5_RS14360 | -
anteisoheptadecanoyl-phosphatidate cytidylyltransferase | CTP + proton + 1,2-dianteisoheptadecanoyl-sn-glycerol 3-phosphate (14-methyl-hexadecanoyl, anteiso-C17) => CDP-1,2-dianteisoheptadecanoylglycerol (14-methyl-hexadecanoyl, anteiso-C17) + Diphosphate | cytosol | 2.7.7.41 | AC5_RS11100 or WP_003469166.1 | -
anteisoheptadecanoyl-CDPdiacylglycerolsn-glycerol-3-phosphate 3-phosphatidyltransferase | CDP-1,2-dianteisoheptadecanoylglycerol (14-methyl-hexadecanoyl, anteiso-C17) + Glycerol 3-phosphate => CMP + proton + Phosphatidylglycerophosphate (14-methyl-hexadecanoyl, anteiso-C17) | cytosol | 2.7.8.5 | pgsA or AC5_RS11205 or AC5_RS11345 | -
anteisoheptadecanoyl-Phosphatidylglycerophosphate phosphohydrolase | Water + Phosphatidylglycerophosphate (14-methyl-hexadecanoyl, anteiso-C17) => Phosphatidylglycerol (14-methyl-hexadecanoyl, anteiso-C17) + hydrogenphosphate | cytosol | 3.1.3.27 | - | -
anteisoheptadecanoyl-CDPdiacylglycerol-serine O-phosphatidyltransferase | CDP-1,2-dianteisoheptadecanoylglycerol (14-methyl-hexadecanoyl, anteiso-C17) + L-serine => CMP + proton + Phosphatidylserine (14-methyl-hexadecanoyl, anteiso-C17) | cytosol | 2.7.8.8 | pssA or AC5_RS14975 | -
anteisoheptadecanoyl-phosphatidylserine decarboxylase | proton + Phosphatidylserine (14-methyl-hexadecanoyl, anteiso-C17) => Carbon dioxide + Phosphatidylethanolamine (14-methyl-hexadecanoyl, anteiso-C17) | cytosol | 4.1.1.65 | WP_003450844.1 | -
isotetradecanoyl-glycerol-3-phosphate O-acyltransferase | Glycerol 3-phosphate + proton + fa1coa,Iso-C14:0 CoA Isotetradecanoyl-CoA => 1-isotetradecanoyl-sn-glycerol 3-phosphate (12-methyl-tridecanoyl, iso-C14) + Coenzyme A | cytosol | 2.3.1.15 | unknown gene and AC5_RS09755 | -
isotetradecanoyl-1-acylglycerol-3-phosphate O-acyltransferase | 1-isotetradecanoyl-sn-glycerol 3-phosphate (12-methyl-tridecanoyl, iso-C14) + fa1coa,Iso-C14:0 CoA Isotetradecanoyl-CoA => Coenzyme A + proton + 1,2-diisotetradecanoyl-sn-glycerol 3-phosphate (12-methyl-tridecanoyl, iso-C14) | cytosol | 2.3.1.51 | AC5_RS10905 or AC5_RS14360 | -

Subsystem: Glycerophospholipid metabolism